KBase model GCF_001705565.1: Pyrimidine metabolism
Organism: Xanthomonas fragariae
37 reactions and 30 genes.
The model file names no subsystems; reactions are grouped by the subsystem or pathway that their identifiers have in BiGG, VMH, KEGG or MetaCyc, so a group may be only a fragment of its pathway.

- ATP + CMP + H+ <-> ADP + CDP in the cytosol. ATP:CMP phosphotransferase (EC 2.7.4.14, 2.7.4.25), encoded by BER92_RS09005. KEGG R00512.
- CDP + trdrd -> H2O + dCDP + trdox in the cytosol. 2'-Deoxycytidine diphosphate:oxidized-thioredoxin 2'-oxidoreductase (EC 1.17.4.1), encoded by BER92_RS01810 or BER92_RS01805. KEGG R02024.
- ATP + dCDP <-> ADP + dCTP in the cytosol. ATP:dCDP phosphotransferase (EC 2.7.4.6), encoded by BER92_RS10095. KEGG R02326.
- H2O + H+ + dCTP -> NH3 + dUTP in the cytosol. dCTP aminohydrolase (EC 3.5.4.13), encoded by BER92_RS12390. KEGG R02325.
- ATP + dUDP <-> ADP + dUTP in the cytosol. ATP:dUDP phosphotransferase (EC 2.7.4.6), encoded by BER92_RS10095. KEGG R02331.
- H2O + dUTP -> PPi + 2 H+ + dUMP in the cytosol. dUTP nucleotidohydrolase (EC 3.6.1.19, 3.6.1.23), encoded by BER92_RS18410. KEGG R02100.
- ATP + Deoxyuridine <-> ADP + H+ + dUMP in the cytosol. ATP:deoxyuridine 5'-phosphotransferase (EC 2.7.1.21), encoded by BER92_RS00335. KEGG R02099.
- H2O + dUMP -> Phosphate + Deoxyuridine in the cytosol. 2'-Deoxyuridine 5'-monophosphate phosphohydrolase (EC 3.1.3.5), encoded by BER92_RS08365 or BER92_RS08775. KEGG R02102.
- 5-10-Methylenetetrahydrofolate + dUMP -> dTMP + Dihydrofolate in the cytosol. 5,10-Methylenetetrahydrofolate:dUMP C-methyltransferase (EC 2.1.1.45), encoded by BER92_RS04710. KEGG R02101.
- H2O + dTMP -> Phosphate + Thymidine in the cytosol. Thymidylate 5'-phosphohydrolase (EC 3.1.3.35, 3.1.3.5), encoded by BER92_RS08365. KEGG R01569.
- Phosphate + Thymidine <-> Thymine + deoxyribose-1-phosphate in the cytosol. thymidine:phosphate deoxy-alpha-D-ribosyltransferase (EC 2.4.2.2, 2.4.2.4), encoded by BER92_RS04925. KEGG R01570.
- ATP + Thymidine <-> ADP + H+ + dTMP in the cytosol. ATP:thymidine 5'-phosphotransferase (EC 2.7.1.21), encoded by BER92_RS00335. KEGG R01567.
- ATP + H+ + dTMP <-> ADP + dTDP in the cytosol. ATP:dTMP phosphotransferase (EC 2.7.4.12, 2.7.4.13, 2.7.4.9), encoded by BER92_RS01375. KEGG R02094.
- ATP + dTDP <-> ADP + TTP in the cytosol. ATP:dTDP phosphotransferase (EC 2.7.4.6), encoded by BER92_RS10095. KEGG R02093.
- ATP + H+ + dCMP <-> ADP + dCDP in the cytosol. ATP:dCMP phosphotransferase (EC 2.7.4.14, 2.7.4.25), encoded by BER92_RS09005. KEGG R01665.
- NADPH + H+ + trdox <-> NADP + trdrd in the cytosol. NADPH:oxidized-thioredoxin oxidoreductase (EC 1.6.4.5, 1.8.1.9), encoded by BER92_RS10145 and BER92_RS05650. KEGG R02016.
- UDP + trdrd -> H2O + dUDP + trdox in the cytosol. 2'-Deoxyuridine 5'-diphosphate:oxidized-thioredoxin 2'-oxidoreductase (EC 1.17.4.1), encoded by BER92_RS01810 or BER92_RS01805. KEGG R02018.
- ATP + CDP <-> ADP + CTP in the cytosol. ATP:CDP phosphotransferase (EC 2.7.4.6), encoded by BER92_RS10095. KEGG R00570.
- ATP + NH3 + UTP <-> ADP + Phosphate + CTP + 2 H+ in the cytosol. UTP:ammonia ligase(ADP-forming) (EC 6.3.4.2), encoded by BER92_RS08735. KEGG R00571.
- H2O + CTP + H+ -> NH3 + UTP in the cytosol. CTP aminohydrolase (EC 3.5.4.13), encoded by BER92_RS12390. KEGG R00568.
- H2O + ATP + L-Glutamine + UTP -> ADP + Phosphate + L-Glutamate + CTP + 2 H+ in the cytosol. UTP:L-glutamine amido-ligase (ADP-forming) (EC 6.3.4.2), encoded by BER92_RS08735. KEGG R00573.
- ATP + UDP <-> ADP + UTP in the cytosol. ATP:UDP phosphotransferase (EC 2.7.4.6), encoded by BER92_RS10095. KEGG R00156.
- H2O + dCMP -> Phosphate + Deoxycytidine in the cytosol. 2'-Deoxycytidine 5'-monophosphate phosphohydrolase (EC 3.1.3.-, 3.1.3.5), encoded by BER92_RS08365. KEGG R01664.
- H2O + H+ + Cytosine -> NH3 + Uracil in the cytosol. Cytosine aminohydrolase (EC 3.5.4.1), encoded by BER92_RS02700. KEGG R00974.
- Uracil + ribose-5-phosphate -> H2O + Pseudouridine 5'-phosphate in the cytosol. uracil hydro-lyase (adding D-ribose 5-phosphate;pseudouridine-5'-phosphate-forming) (EC 3.2.-.-, 4.2.1.70), encoded by (BER92_RS07335 and BER92_RS07145) or (BER92_RS08910 and BER92_RS03955 and BER92_RS16545 and BER92_RS16030 and BER92_RS09720). KEGG R01055.
- Uracil + PRPP -> PPi + H+ + UMP in the cytosol. UMP:diphosphate phospho-alpha-D-ribosyltransferase (EC 2.4.2.9), encoded by BER92_RS12615. KEGG R00966.
- H2O + UMP -> Phosphate + Uridine in the cytosol. Uridine 5'-monophosphate phosphohydrolase (EC 3.1.3.5), encoded by BER92_RS08365. KEGG R00963.
- ATP + H+ + UMP -> ADP + UDP in the cytosol. ATP:UMP phosphotransferase (EC 2.7.4.14, 2.7.4.22, 2.7.4.4), no gene assigned. KEGG R00158.
- PRPP + Orotate -> PPi + H+ + Orotidylic acid in the cytosol. Orotidine-5'-phosphate:diphosphate phospho-alpha-D-ribosyl-transferase (EC 2.4.2.10), encoded by BER92_RS18355. KEGG R01870.
- H+ + Orotidylic acid -> CO2 + UMP in the cytosol. orotidine-5'-phosphate carboxy-lyase (UMP-forming) (EC 4.1.1.23), no gene assigned. KEGG R00965.
- H2O + S-Dihydroorotate <-> H+ + N-Carbamoyl-L-aspartate in the cytosol. (S)-Dihydroorotate amidohydrolase (EC 3.5.2.3), encoded by BER92_RS11920. KEGG R01993.
- H2O + CMP -> Phosphate + Cytidine in the cytosol. Cytidine-5'-monophosphate phosphohydrolase (EC 3.1.3.5, 3.1.3.91), encoded by BER92_RS08365. KEGG R00511.
- ITP + Cytidine <-> CMP + H+ + IDP in the cytosol. ITP:cytidine 5'-phosphotransferase (EC 2.7.1.48), encoded by BER92_RS09005. KEGG R00962.
- H2O + H+ + 5-Methylcytosine -> NH3 + Thymine in the cytosol. 5-Methylcytosine aminohydrolase (EC 3.5.4.1), encoded by BER92_RS02700. KEGG R01411.
- H2O + UppppU -> UTP + H+ + UMP in the cytosol. P1,P4-bis(5'-uridyl)-tetraphosphate uridylohydrolase (EC 3.6.1.17), encoded by BER92_RS14070. KEGG R00969.
- H2O + 2 ATP + L-Glutamine + H2CO3 -> 2 ADP + Phosphate + L-Glutamate + 2 H+ + Carbamoylphosphate in the cytosol. hydrogen-carbonate:L-glutamine amido-ligase (ADP-forming, carbamate-phosphorylating) (EC 6.3.5.5), encoded by BER92_RS09375 and BER92_RS09360. KEGG R00575.
- L-Aspartate + Carbamoylphosphate -> Phosphate + H+ + N-Carbamoyl-L-aspartate in the cytosol. Carbamoyl-phosphate:L-aspartate carbamoyltransferase (EC 2.1.3.2), encoded by BER92_RS13415. KEGG R01397.